Glycerolipid metabolism in Vibrio cholerae IEC224
Subsystem of Path2Models BMID000000141423, a genome-scale metabolic model of Vibrio cholerae IEC224. It holds 9 reactions and 10 genes.
The model assigns no subsystems; reactions are grouped by the KEGG pathway of their KEGG reaction, so a group may be only a fragment of its pathway. Arrows are two-way because the pipeline did not curate directions.

- H(+) + 3-phospho-D-glycerate + ADP <-> D-glycerate + ATP in the intracellular. ATP:(R)-glycerate 3-phosphotransferase (EC 2.7.1.31), encoded by O3Y_17733.
- H2O + D-glyceraldehyde + NAD(+) <-> 2 H(+) + NADH(2-) + D-glycerate in the intracellular. D-Glyceraldehyde:NAD+ oxidoreductase (EC 1.2.1.3), encoded by O3Y_03810 or O3Y_08820.
- 3-[alpha-D-galactosyl-(1->6)-beta-D-galactosyl]-1,2-diacyl-sn-glycerol + H2O <-> D-galactopyranose + 1,2-diacyl-3-beta-D-galactosyl-sn-glycerol in the intracellular. Digalactosyl-diacylglycerol galactohydrolase (EC 3.2.1.22), encoded by O3Y_08215.
- a 1,2-diacylglycerol-3-phosphate + CoA <-> 1-acyl-sn-glycerol 3-phosphate + acyl-CoA in the intracellular. acyl-CoA:1-acyl-sn-glycerol-3-phosphate 2-O-acyltransferase (EC 2.3.1.51), encoded by O3Y_12040.
- CoA + 1-acyl-sn-glycerol 3-phosphate <-> acyl-CoA + sn-glycerol 3-phosphate(2-) in the intracellular. acyl-CoA:sn-glycerol-3-phosphate 1-O-acyltransferase (EC 2.3.1.15), encoded by O3Y_00440 or O3Y_02465 or O3Y_09780.
- H(+) + sn-glycerol 3-phosphate(2-) + ADP <-> ATP + alditol in the intracellular. ATP:glycerol 3-phosphotransferase (EC 2.7.1.30), encoded by O3Y_17018.
- H2O + sn-glycerol 3-phosphate(2-) <-> alditol + phosphate in the intracellular. sn-glycerol-3-phosphate phosphohydrolase (EC 3.1.3.21), encoded by O3Y_17018.
- H(+) + a 1,2-diacylglycerol-3-phosphate + ADP <-> ATP + 1,2-diacyl-sn-glycerol in the intracellular. ATP:1,2-diacylglycerol 3-phosphotransferase (EC 2.7.1.107), encoded by O3Y_16868.
- 1,2-diacyl-sn-glycerol + phosphate <-> a 1,2-diacylglycerol-3-phosphate + H2O in the intracellular. 1,2-diacyl-sn-glycerol 3-phosphate phosphohydrolase (EC 3.1.3.4, 3.1.3.81), encoded by O3Y_16868.

Genes: O3Y_17733, O3Y_12040, O3Y_00440, O3Y_02465, O3Y_09780, O3Y_17018, O3Y_03810, O3Y_08820, O3Y_08215, O3Y_16868